One subsystem of KBase model GCF_000477415.1, a genome-scale metabolic model of Mycoplasma parvum str. Indiana: 4 reactions.
The model file names no subsystems; reactions are grouped by the subsystem or pathway that their identifiers have in BiGG, VMH, KEGG or MetaCyc, so a group may be only a fragment of its pathway.

1. glycine synthase, EC 1.4.4.2, 1.8.1.4, 2.1.2.10
   NADH + CO2 + NH3 + 5-10-Methylenetetrahydrofolate => NAD + Glycine + Tetrahydrofolate  (cytosol)

2. (R)-Glycerate:NAD+ oxidoreductase, EC 1.1.1.60
   NAD + Glycerate => NADH + H+ + Tartronate semialdehyde  (cytosol)

3. glyoxylate carboxy-lyase (dimerizing; tartronate-semialdehyde-forming), EC 4.1.1.47
   CO2 + Tartronate semialdehyde => 2 Glyoxalate + H+  (cytosol)

4. 4-hydroxy-2-oxoglutarate glyoxylate-lyase (pyruvate-forming), EC 4.1.3.16, 4.1.3.42
   Pyruvate + Glyoxalate => 4-Hydroxy-2-oxoglutarate  (cytosol)

Subsystem: Glyoxylate and dicarboxylate metabolism